Styrene degradation - Pseudarthrobacter sp. L1SW
KEGG pathway psls00643
Organism: Pseudarthrobacter sp. L1SW (Prokaryotes > Bacteria > Actinomycetota > Pseudarthrobacter)
Derived from the reference map by orthology, which does not show that the pathway is active here.
Only part of this genome's gene assignments is listed here.
Class: Metabolism > Xenobiotics biodegradation and metabolism

Reactions
- Acrylamide => Acrylic acid. Acrylic acid + Ammonia <=> Acrylamide + H2O (R05551, EC 3.5.1.4). Catalysed by amidase: KTR40_00260, KTR40_01195, KTR40_16865.
- 3-Vinylcatechol => 2-Hydroxy-6-oxoocta-2,4,7-trienoate. 3-Vinylcatechol + Oxygen <=> 2-Hydroxy-6-oxoocta-2,4,7-trienoate (R05404, EC 1.13.11.2). Catalysed by catechol 2,3-dioxygenase: KTR40_11100.
- 2-Phenylacetamide => Phenylacetic acid. 2-Phenylacetamide + H2O <=> Phenylacetic acid + Ammonia (R02540, EC 3.5.1.4). Catalysed by amidase: KTR40_00260, KTR40_01195, KTR40_16865.
